Glycerophospholipid metabolism in Treponema pallidum subsp. pallidum SS14
Subsystem of 455434.6 (emmamglass/PATHGENN), a genome-scale metabolic model of Treponema pallidum subsp. pallidum SS14. It holds 11 reactions and 7 genes.
The model file names no subsystems; reactions are grouped by the subsystem or pathway that their identifiers have in BiGG, VMH, KEGG or MetaCyc, so a group may be only a fragment of its pathway.
Gene identifiers with a prefix, such as tpa:TP_0602, appear to be sequence matches in KEGG and can belong to other species.

reaction | equation | compartment | EC | gene rule | PMID
rxn06043_c: CTP:phosphatidate cytidyltransferase | CTP + 1,2-diacyl-sn-glycerol 3-phosphate ⇌ PPi + CDP-diacylglycerol | cytosol | 2.7.7.41 | tpa:TP_0602 | -
rxn06045_c: CDPdiacylglycerol:sn-glycerol-3-phosphate 3-phosphatidyltransferase | Glycerol-3-phosphate + CDP-diacylglycerol ⇌ CMP + Phosphatidylglycerophosphate + H+ | cytosol | 2.7.8.5 | tpa:TP_0256 or tph:TPChic_0730 | -
rxn06090_c: Phsophatidyl-L-serine carboxy-lyase | ps_BS + H+ ⇌ Phosphatidylethanolamine + CO2 | cytosol | 4.1.1.65 | laj:A0128_11655 | -
rxn02450_c: L-2-Lysophosphatidylethanolamine aldehydohydrolase | L-1-Lysophosphatidylethanolamine + H2O ⇌ Carboxylic acid + H+ + Glycerophosphoethanolamine | cytosol | 3.1.1.5 | aym:YM304_37040 | -
rxn06375_c: 1-Acyl-sn-glycero-3-phosphoethanolamine aldehydohydrolase | L-2-Lysophosphatidylethanolamine + H2O ⇌ Carboxylic acid + H+ + Glycerophosphoethanolamine | cytosol | 3.1.1.5 | aym:YM304_37040 | -
rxn15666_c: 2-Lysophosphatidylcholine Acylhydrolase | 2-Lysolecithin + H2O ⇌ Carboxylic acid + H+ + Glycerophosphocholine | cytosol | 3.1.1.5 | aym:YM304_37040 | -
rxn33398_c: Sn-Glycero-3-Phosphocholine Glycerophosphohydrolase | Glycerophosphocholine + H2O → Choline + H+ + Glycerol-3-phosphate | cytosol | 3.1.4.2, 3.1.4.46 | tpa:TP_0257 | -
rxn37873_c: 1.1.1.8-RXN | NAD + Glycerol-3-phosphate ⇌ NADH + H+ + Glycerone-phosphate | cytosol | 1.1.1.8, 1.1.1.94 | tpa:TP_1009 | -
rxn31786_c: Glycerol-3-Phosphate Dehydrogenase (Nad(P)+)-(Nadp) | NADP + Glycerol-3-phosphate ⇌ NADPH + H+ + Glycerone-phosphate | cytosol | 1.1.1.94 | tpa:TP_1009 | -
rxn15365_c: 2-Acyl-sn-glycero-3-phosphocholine acylhydrolase | 3-Lysolecithin + H2O ⇌ Fatty acid + H+ + Glycerophosphocholine | cytosol | 3.1.1.5 | aym:YM304_37040 | -
rxn29959_c: Glycerophosphodiester phosphodiesterase (Glycerophosphoethanolamine) | Glycerophosphoethanolamine + H2O → Aminoethanol + H+ + Glycerol-3-phosphate | cytosol | 3.1.4.2, 3.1.4.46 | tpa:TP_0257 | -

Genes: tpa:TP_0602, tpa:TP_0256, tph:TPChic_0730, tpa:TP_0257, laj:A0128_11655, aym:YM304_37040, tpa:TP_1009